One subsystem of The Consensus Genome-Scale Metabolic Model of Yeast (hongzhonglu/digital_cell_course), a genome-scale metabolic model of Saccharomyces cerevisiae S288C: 149 reactions and 19 genes (part 2 of 2).

- H+ + diglyceride (1-18:1, 2-18:1) + CTP => phosphatidate (1-18:1, 2-18:1) + CDP in the endoplasmic reticulum membrane. DAG kinase (1-18:1, 2-18:1), ER membrane (EC 2.7.1.174), encoded by DGK1. PMID 22345606. model.S(1281,1211) curated (PR #222)
- H+ + phosphatidate (1-18:1, 2-18:1) + CTP <=> diphosphate + CDP-diacylglycerol (1-18:1, 2-18:1) in the endoplasmic reticulum membrane. CDP-diacylglycerol synthase (1-18:1, 2-18:1), ER membrane (EC 2.7.7.41), encoded by CDS1. PMID 22345606.
- CDP-diacylglycerol (1-18:1, 2-18:1) + L-serine => 2 H+ + CMP + phosphatidyl-L-serine (1-18:1, 2-18:1) in the endoplasmic reticulum membrane. PS synthase (1-18:1, 2-18:1), ER membrane (EC 2.7.8.8), encoded by CHO1. PMID 22345606. model.S(1281,1145) curated (PR #222)
- diglyceride (1-16:0, 2-16:1) + CDP-ethanolamine => H+ + CMP + phosphatidylethanolamine (1-16:0, 2-16:1) in the endoplasmic reticulum membrane. ethanolaminephosphotransferase (1-16:0, 2-16:1), ER membrane (EC 2.7.8.1, 2.7.8.2), encoded by EPT1. PMID 22345606.
- phosphatidylethanolamine (1-16:0, 2-16:1) + S-adenosyl-L-methionine => H+ + S-adenosyl-L-homocysteine + phosphatidyl-N-methylethanolamine (1-16:0, 2-16:1) in the endoplasmic reticulum membrane. PE methyltransferase (1-16:0, 2-16:1), ER membrane (EC 2.1.1.17, 2.1.1.71), encoded by CHO2 or OPI3. PMID 22345606.
- S-adenosyl-L-methionine + phosphatidyl-N-methylethanolamine (1-16:0, 2-16:1) => H+ + S-adenosyl-L-homocysteine + phosphatidyl-N,N-dimethylethanolamine (1-16:0, 2-16:1) in the endoplasmic reticulum membrane. phosphatidyl-N-methylethanolamine methyltransferase (1-16:0, 2-16:1), ER membrane (EC 2.1.1.17, 2.1.1.71), encoded by OPI3. PMID 22345606.
- S-adenosyl-L-methionine + phosphatidyl-N,N-dimethylethanolamine (1-16:0, 2-16:1) => H+ + S-adenosyl-L-homocysteine + phosphatidylcholine (1-16:0, 2-16:1) in the endoplasmic reticulum membrane. phosphatidyl-N,N-dimethylethanolamine methyltransferase (1-16:0, 2-16:1), ER membrane (EC 2.1.1.17, 2.1.1.71), encoded by OPI3. PMID 22345606.
- diglyceride (1-16:1, 2-16:1) + CDP-ethanolamine => H+ + CMP + phosphatidylethanolamine (1-16:1, 2-16:1) in the endoplasmic reticulum membrane. ethanolaminephosphotransferase (1-16:1, 2-16:1), ER membrane (EC 2.7.8.1, 2.7.8.2), encoded by EPT1. PMID 22345606.
- S-adenosyl-L-methionine + phosphatidylethanolamine (1-16:1, 2-16:1) => H+ + S-adenosyl-L-homocysteine + phosphatidyl-N-methylethanolamine (1-16:1, 2-16:1) in the endoplasmic reticulum membrane. PE methyltransferase (1-16:1, 2-16:1), ER membrane (EC 2.1.1.17, 2.1.1.71), encoded by CHO2 or OPI3. PMID 22345606.
- diglyceride (1-18:0, 2-16:1) + CDP-ethanolamine => H+ + CMP + phosphatidylethanolamine (1-18:0, 2-16:1) in the endoplasmic reticulum membrane. ethanolaminephosphotransferase (1-18:0, 2-16:1), ER membrane (EC 2.7.8.1, 2.7.8.2), encoded by EPT1. PMID 22345606.
- S-adenosyl-L-methionine + phosphatidylethanolamine (1-18:0, 2-16:1) => H+ + S-adenosyl-L-homocysteine + phosphatidyl-N-methylethanolamine (1-18:0, 2-16:1) in the endoplasmic reticulum membrane. PE methyltransferase (1-18:0, 2-16:1), ER membrane (EC 2.1.1.17, 2.1.1.71), encoded by CHO2 or OPI3. PMID 22345606.
- diglyceride (1-18:1, 2-16:1) + CDP-ethanolamine => H+ + CMP + phosphatidylethanolamine (1-18:1, 2-16:1) in the endoplasmic reticulum membrane. ethanolaminephosphotransferase (1-18:1, 2-16:1), ER membrane (EC 2.7.8.1, 2.7.8.2), encoded by EPT1. PMID 22345606.
- S-adenosyl-L-methionine + phosphatidylethanolamine (1-18:1, 2-16:1) => H+ + S-adenosyl-L-homocysteine + phosphatidyl-N-methylethanolamine (1-18:1, 2-16:1) in the endoplasmic reticulum membrane. PE methyltransferase (1-18:1, 2-16:1), ER membrane (EC 2.1.1.17, 2.1.1.71), encoded by CHO2 or OPI3. PMID 22345606.
- diglyceride (1-16:0, 2-18:1) + CDP-ethanolamine => H+ + CMP + phosphatidylethanolamine (1-16:0, 2-18:1) in the endoplasmic reticulum membrane. ethanolaminephosphotransferase (1-16:0, 2-18:1), ER membrane (EC 2.7.8.1, 2.7.8.2), encoded by EPT1. PMID 22345606.
- S-adenosyl-L-methionine + phosphatidylethanolamine (1-16:0, 2-18:1) => H+ + S-adenosyl-L-homocysteine + phosphatidyl-N-methylethanolamine (1-16:0, 2-18:1) in the endoplasmic reticulum membrane. PE methyltransferase (1-16:0, 2-18:1), ER membrane (EC 2.1.1.17, 2.1.1.71), encoded by CHO2 or OPI3. PMID 22345606.
- S-adenosyl-L-methionine + phosphatidyl-N-methylethanolamine (1-16:0, 2-18:1) => H+ + S-adenosyl-L-homocysteine + phosphatidyl-N,N-dimethylethanolamine (1-16:0, 2-18:1) in the endoplasmic reticulum membrane. phosphatidyl-N-methylethanolamine methyltransferase (1-16:0, 2-18:1), ER membrane (EC 2.1.1.17, 2.1.1.71), encoded by OPI3. PMID 22345606.
- S-adenosyl-L-methionine + phosphatidyl-N,N-dimethylethanolamine (1-16:0, 2-18:1) => H+ + S-adenosyl-L-homocysteine + phosphatidylcholine (1-16:0, 2-18:1) in the endoplasmic reticulum membrane. phosphatidyl-N,N-dimethylethanolamine methyltransferase (1-16:0, 2-18:1), ER membrane (EC 2.1.1.17, 2.1.1.71), encoded by OPI3. PMID 22345606.
- diglyceride (1-16:1, 2-18:1) + CDP-ethanolamine => H+ + CMP + phosphatidylethanolamine (1-16:1, 2-18:1) in the endoplasmic reticulum membrane. ethanolaminephosphotransferase (1-16:1, 2-18:1), ER membrane (EC 2.7.8.1, 2.7.8.2), encoded by EPT1. PMID 22345606.
- S-adenosyl-L-methionine + phosphatidylethanolamine (1-16:1, 2-18:1) => H+ + S-adenosyl-L-homocysteine + phosphatidyl-N-methylethanolamine (1-16:1, 2-18:1) in the endoplasmic reticulum membrane. PE methyltransferase (1-16:1, 2-18:1), ER membrane (EC 2.1.1.17, 2.1.1.71), encoded by CHO2 or OPI3. PMID 22345606.
- diglyceride (1-18:0, 2-18:1) + CDP-ethanolamine => H+ + CMP + phosphatidylethanolamine (1-18:0, 2-18:1) in the endoplasmic reticulum membrane. ethanolaminephosphotransferase (1-18:0, 2-18:1), ER membrane (EC 2.7.8.1, 2.7.8.2), encoded by EPT1. PMID 22345606.
- S-adenosyl-L-methionine + phosphatidylethanolamine (1-18:0, 2-18:1) => H+ + S-adenosyl-L-homocysteine + phosphatidyl-N-methylethanolamine (1-18:0, 2-18:1) in the endoplasmic reticulum membrane. PE methyltransferase (1-18:0, 2-18:1), ER membrane (EC 2.1.1.17, 2.1.1.71), encoded by CHO2 or OPI3. PMID 22345606.
- S-adenosyl-L-methionine + phosphatidyl-N-methylethanolamine (1-18:0, 2-18:1) => H+ + S-adenosyl-L-homocysteine + phosphatidyl-N,N-dimethylethanolamine (1-18:0, 2-18:1) in the endoplasmic reticulum membrane. phosphatidyl-N-methylethanolamine methyltransferase (1-18:0, 2-18:1), ER membrane (EC 2.1.1.17, 2.1.1.71), encoded by OPI3. PMID 22345606.
- S-adenosyl-L-methionine + phosphatidyl-N,N-dimethylethanolamine (1-18:0, 2-18:1) => H+ + S-adenosyl-L-homocysteine + phosphatidylcholine (1-18:0, 2-18:1) in the endoplasmic reticulum membrane. phosphatidyl-N,N-dimethylethanolamine methyltransferase (1-18:0, 2-18:1), ER membrane (EC 2.1.1.17, 2.1.1.71), encoded by OPI3. PMID 22345606.
- diglyceride (1-18:1, 2-18:1) + CDP-ethanolamine => H+ + CMP + phosphatidylethanolamine (1-18:1, 2-18:1) in the endoplasmic reticulum membrane. ethanolaminephosphotransferase (1-18:1, 2-18:1), ER membrane (EC 2.7.8.1, 2.7.8.2), encoded by EPT1. PMID 22345606.
- S-adenosyl-L-methionine + phosphatidylethanolamine (1-18:1, 2-18:1) => H+ + S-adenosyl-L-homocysteine + phosphatidyl-N-methylethanolamine (1-18:1, 2-18:1) in the endoplasmic reticulum membrane. PE methyltransferase (1-18:1, 2-18:1), ER membrane (EC 2.1.1.17, 2.1.1.71), encoded by CHO2 or OPI3. PMID 22345606.
- diglyceride (1-16:0, 2-16:1) + CDP-choline => H+ + CMP + phosphatidylcholine (1-16:0, 2-16:1) in the endoplasmic reticulum membrane. cholinephosphotransferase (1-16:0, 2-16:1), ER membrane (EC 2.7.8.1, 2.7.8.2), encoded by EPT1 or CPT1. PMID 22345606.
- diglyceride (1-16:1, 2-16:1) + CDP-choline => H+ + CMP + phosphatidylcholine (1-16:1, 2-16:1) in the endoplasmic reticulum membrane. cholinephosphotransferase (1-16:1, 2-16:1), ER membrane (EC 2.7.8.1, 2.7.8.2), encoded by EPT1 or CPT1. PMID 22345606.
- diglyceride (1-18:0, 2-16:1) + CDP-choline => H+ + CMP + phosphatidylcholine (1-18:0, 2-16:1) in the endoplasmic reticulum membrane. cholinephosphotransferase (1-18:0, 2-16:1), ER membrane (EC 2.7.8.1, 2.7.8.2), encoded by EPT1 or CPT1. PMID 22345606.
- diglyceride (1-18:1, 2-16:1) + CDP-choline => H+ + CMP + phosphatidylcholine (1-18:1, 2-16:1) in the endoplasmic reticulum membrane. cholinephosphotransferase (1-18:1, 2-16:1), ER membrane (EC 2.7.8.1, 2.7.8.2), encoded by EPT1 or CPT1. PMID 22345606.
- diglyceride (1-16:0, 2-18:1) + CDP-choline => H+ + CMP + phosphatidylcholine (1-16:0, 2-18:1) in the endoplasmic reticulum membrane. cholinephosphotransferase (1-16:0, 2-18:1), ER membrane (EC 2.7.8.1, 2.7.8.2), encoded by EPT1 or CPT1. PMID 22345606.
- diglyceride (1-16:1, 2-18:1) + CDP-choline => H+ + CMP + phosphatidylcholine (1-16:1, 2-18:1) in the endoplasmic reticulum membrane. cholinephosphotransferase (1-16:1, 2-18:1), ER membrane (EC 2.7.8.1, 2.7.8.2), encoded by EPT1 or CPT1. PMID 22345606.
- diglyceride (1-18:0, 2-18:1) + CDP-choline => H+ + CMP + phosphatidylcholine (1-18:0, 2-18:1) in the endoplasmic reticulum membrane. cholinephosphotransferase (1-18:0, 2-18:1), ER membrane (EC 2.7.8.1, 2.7.8.2), encoded by EPT1 or CPT1. PMID 22345606.
- diglyceride (1-18:1, 2-18:1) + CDP-choline => H+ + CMP + phosphatidylcholine (1-18:1, 2-18:1) in the endoplasmic reticulum membrane. cholinephosphotransferase (1-18:1, 2-18:1), ER membrane (EC 2.7.8.1, 2.7.8.2), encoded by EPT1 or CPT1. PMID 22345606.
- 1-acylglycerophosphocholine (16:0) + palmitoleoyl-CoA(4-) => phosphatidylcholine (1-16:0, 2-16:1) + CoA in the mitochondrial membrane. lysoPC acyltransferase (1-16:0, 2-16:1), mitochondrial membrane, no gene assigned.
- 1-acylglycerophosphocholine (16:0) + oleoyl-CoA => phosphatidylcholine (1-16:0, 2-18:1) + CoA in the mitochondrial membrane. lysoPC acyltransferase (1-16:0, 2-18:1), mitochondrial membrane, no gene assigned.
- 1-acylglycerophosphocholine (16:1) + palmitoleoyl-CoA(4-) => phosphatidylcholine (1-16:1, 2-16:1) + CoA in the mitochondrial membrane. lysoPC acyltransferase (1-16:1, 2-16:1), mitochondrial membrane, no gene assigned.
- 1-acylglycerophosphocholine (16:1) + oleoyl-CoA => phosphatidylcholine (1-16:1, 2-18:1) + CoA in the mitochondrial membrane. lysoPC acyltransferase (1-16:1, 2-18:1), mitochondrial membrane, no gene assigned.
- 1-acylglycerophosphocholine (18:0) + palmitoleoyl-CoA(4-) => phosphatidylcholine (1-18:0, 2-16:1) + CoA in the mitochondrial membrane. lysoPC acyltransferase (1-18:0, 2-16:1), mitochondrial membrane, no gene assigned.
- 1-acylglycerophosphocholine (18:0) + oleoyl-CoA => phosphatidylcholine (1-18:0, 2-18:1) + CoA in the mitochondrial membrane. lysoPC acyltransferase (1-18:0, 2-18:1), mitochondrial membrane, no gene assigned.
- 1-acylglycerophosphocholine (18:1) + palmitoleoyl-CoA(4-) => phosphatidylcholine (1-18:1, 2-16:1) + CoA in the mitochondrial membrane. lysoPC acyltransferase (1-18:1, 2-16:1), mitochondrial membrane, no gene assigned.
- 1-acylglycerophosphocholine (18:1) + oleoyl-CoA => phosphatidylcholine (1-18:1, 2-18:1) + CoA in the mitochondrial membrane. lysoPC acyltransferase (1-18:1, 2-18:1), mitochondrial membrane, no gene assigned.
- phosphatidylcholine (1-16:0, 2-16:1) + H2O => H+ + 1-acylglycerophosphocholine (16:0) + palmitoleate in the cell envelope. PC phospholipase B (1-16:0, 2-16:1), cell envelope (EC 3.1.1.5), encoded by PLB1. PMID 22345606.
- H2O + 1-acylglycerophosphocholine (16:0) => H+ + sn-glycero-3-phosphocholine + palmitate in the cell envelope. LPC phospholipase B (16:0), cell envelope (EC 3.1.1.5), encoded by PLB1. PMID 22345606.
- H2O + phosphatidylcholine (1-16:1, 2-16:1) => H+ + palmitoleate + 1-acylglycerophosphocholine (16:1) in the cell envelope. PC phospholipase B (1-16:1, 2-16:1), cell envelope (EC 3.1.1.5), encoded by PLB1. PMID 22345606.
- H2O + 1-acylglycerophosphocholine (16:1) => H+ + sn-glycero-3-phosphocholine + palmitoleate in the cell envelope. LPC phospholipase B (16:1), cell envelope (EC 3.1.1.5), encoded by PLB1. PMID 22345606.
- H2O + phosphatidylcholine (1-18:0, 2-16:1) => H+ + palmitoleate + 1-acylglycerophosphocholine (18:0) in the cell envelope. PC phospholipase B (1-18:0, 2-16:1), cell envelope (EC 3.1.1.5), encoded by PLB1. PMID 22345606.
- H2O + 1-acylglycerophosphocholine (18:0) => H+ + sn-glycero-3-phosphocholine + stearate in the cell envelope. LPC phospholipase B (18:0), cell envelope (EC 3.1.1.5), encoded by PLB1. PMID 22345606.
- H2O + phosphatidylcholine (1-18:1, 2-16:1) => H+ + palmitoleate + 1-acylglycerophosphocholine (18:1) in the cell envelope. PC phospholipase B (1-18:1, 2-16:1), cell envelope (EC 3.1.1.5), encoded by PLB1. PMID 22345606.
- H2O + 1-acylglycerophosphocholine (18:1) => H+ + sn-glycero-3-phosphocholine + oleate in the cell envelope. LPC phospholipase B (18:1), cell envelope (EC 3.1.1.5), encoded by PLB1. PMID 22345606.
- H2O + phosphatidylcholine (1-16:0, 2-18:1) => H+ + 1-acylglycerophosphocholine (16:0) + oleate in the cell envelope. PC phospholipase B (1-16:0, 2-18:1), cell envelope (EC 3.1.1.5), encoded by PLB1. PMID 22345606.
- H2O + phosphatidylcholine (1-16:1, 2-18:1) => H+ + 1-acylglycerophosphocholine (16:1) + oleate in the cell envelope. PC phospholipase B (1-16:1, 2-18:1), cell envelope (EC 3.1.1.5), encoded by PLB1. PMID 22345606.
- H2O + phosphatidylcholine (1-18:0, 2-18:1) => H+ + 1-acylglycerophosphocholine (18:0) + oleate in the cell envelope. PC phospholipase B (1-18:0, 2-18:1), cell envelope (EC 3.1.1.5), encoded by PLB1. PMID 22345606.
- H2O + phosphatidylcholine (1-18:1, 2-18:1) => H+ + 1-acylglycerophosphocholine (18:1) + oleate in the cell envelope. PC phospholipase B (1-18:1, 2-18:1), cell envelope (EC 3.1.1.5), encoded by PLB1. PMID 22345606.
- H2O + phosphatidylethanolamine (1-16:0, 2-16:1) => H+ + palmitoleate + 1-acylglycerophosphoethanolamine (16:0) in the cell envelope. PE phospholipase B (1-16:0, 2-16:1), cell envelope (EC 3.1.1.5), encoded by PLB2 or PLB1. PMID 22345606.
- H2O + 1-acylglycerophosphoethanolamine (16:0) => H+ + palmitate + sn-glycero-3-phosphoethanolamine in the cell envelope. LPE phospholipase B (16:0), cell envelope (EC 3.1.1.5), encoded by PLB2 or PLB1. PMID 22345606.
- H2O + phosphatidylethanolamine (1-16:1, 2-16:1) => H+ + palmitoleate + 1-acylglycerophosphoethanolamine (16:1) in the cell envelope. PE phospholipase B (1-16:1, 2-16:1), cell envelope (EC 3.1.1.5), encoded by PLB2 or PLB1. PMID 22345606.
- H2O + 1-acylglycerophosphoethanolamine (16:1) => H+ + palmitoleate + sn-glycero-3-phosphoethanolamine in the cell envelope. LPE phospholipase B (16:1), cell envelope (EC 3.1.1.5), encoded by PLB2 or PLB1. PMID 22345606.
- H2O + phosphatidylethanolamine (1-18:0, 2-16:1) => H+ + palmitoleate + 1-acylglycerophosphoethanolamine (18:0) in the cell envelope. PE phospholipase B (1-18:0, 2-16:1), cell envelope (EC 3.1.1.5), encoded by PLB2 or PLB1. PMID 22345606.
- H2O + 1-acylglycerophosphoethanolamine (18:0) => H+ + stearate + sn-glycero-3-phosphoethanolamine in the cell envelope. LPE phospholipase B (18:0), cell envelope (EC 3.1.1.5), encoded by PLB2 or PLB1. PMID 22345606.
- H2O + phosphatidylethanolamine (1-18:1, 2-16:1) => H+ + palmitoleate + 1-acylglycerophosphoethanolamine (18:1) in the cell envelope. PE phospholipase B (1-18:1, 2-16:1), cell envelope (EC 3.1.1.5), encoded by PLB2 or PLB1. PMID 22345606.
- H2O + 1-acylglycerophosphoethanolamine (18:1) => H+ + oleate + sn-glycero-3-phosphoethanolamine in the cell envelope. LPE phospholipase B (18:1), cell envelope (EC 3.1.1.5), encoded by PLB2 or PLB1. PMID 22345606.
- H2O + phosphatidylethanolamine (1-16:0, 2-18:1) => H+ + oleate + 1-acylglycerophosphoethanolamine (16:0) in the cell envelope. PE phospholipase B (1-16:0, 2-18:1), cell envelope (EC 3.1.1.5), encoded by PLB2 or PLB1. PMID 22345606.
- H2O + phosphatidylethanolamine (1-16:1, 2-18:1) => H+ + oleate + 1-acylglycerophosphoethanolamine (16:1) in the cell envelope. PE phospholipase B (1-16:1, 2-18:1), cell envelope (EC 3.1.1.5), encoded by PLB2 or PLB1. PMID 22345606.
- H2O + phosphatidylethanolamine (1-18:0, 2-18:1) => H+ + oleate + 1-acylglycerophosphoethanolamine (18:0) in the cell envelope. PE phospholipase B (1-18:0, 2-18:1), cell envelope (EC 3.1.1.5), encoded by PLB2 or PLB1. PMID 22345606.
- H2O + phosphatidylethanolamine (1-18:1, 2-18:1) => H+ + oleate + 1-acylglycerophosphoethanolamine (18:1) in the cell envelope. PE phospholipase B (1-18:1, 2-18:1), cell envelope (EC 3.1.1.5), encoded by PLB2 or PLB1. PMID 22345606.
- H2O + phosphatidyl-L-serine (1-16:0, 2-16:1) => H+ + palmitoleate + 1-acylglycerophosphoserine (16:0) in the cell envelope. PS phospholipase B (1-16:0, 2-16:1), cell envelope (EC 3.1.1.5), encoded by PLB2 or PLB3. PMID 22345606.
- H2O + 1-acylglycerophosphoserine (16:0) => H+ + palmitate + sn-glycero-3-phosphoserine in the cell envelope. LPS phospholipase B (16:0), cell envelope (EC 3.1.1.5), encoded by PLB2 or PLB3. PMID 22345606.
- H2O + phosphatidyl-L-serine (1-16:1, 2-16:1) => H+ + palmitoleate + 1-acylglycerophosphoserine (16:1) in the cell envelope. PS phospholipase B (1-16:1, 2-16:1), cell envelope (EC 3.1.1.5), encoded by PLB2 or PLB3. PMID 22345606.
- H2O + 1-acylglycerophosphoserine (16:1) => H+ + palmitoleate + sn-glycero-3-phosphoserine in the cell envelope. LPS phospholipase B (16:1), cell envelope (EC 3.1.1.5), encoded by PLB2 or PLB3. PMID 22345606.
- H2O + phosphatidyl-L-serine (1-18:0, 2-16:1) => H+ + palmitoleate + 1-acylglycerophosphoserine (18:0) in the cell envelope. PS phospholipase B (1-18:0, 2-16:1), cell envelope (EC 3.1.1.5), encoded by PLB2 or PLB3. PMID 22345606.
- H2O + 1-acylglycerophosphoserine (18:0) => H+ + stearate + sn-glycero-3-phosphoserine in the cell envelope. LPS phospholipase B (18:0), cell envelope (EC 3.1.1.5), encoded by PLB2 or PLB3. PMID 22345606.
- H2O + phosphatidyl-L-serine (1-18:1, 2-16:1) => H+ + palmitoleate + 1-acylglycerophosphoserine (18:1) in the cell envelope. PS phospholipase B (1-18:1, 2-16:1), cell envelope (EC 3.1.1.5), encoded by PLB2 or PLB3. PMID 22345606.
- H2O + 1-acylglycerophosphoserine (18:1) => H+ + oleate + sn-glycero-3-phosphoserine in the cell envelope. LPS phospholipase B (18:1), cell envelope (EC 3.1.1.5), encoded by PLB2 or PLB3. PMID 22345606.
- H2O + phosphatidyl-L-serine (1-16:0, 2-18:1) => H+ + oleate + 1-acylglycerophosphoserine (16:0) in the cell envelope. PS phospholipase B (1-16:0, 2-18:1), cell envelope (EC 3.1.1.5), encoded by PLB2 or PLB3. PMID 22345606.
- H2O + phosphatidyl-L-serine (1-16:1, 2-18:1) => H+ + oleate + 1-acylglycerophosphoserine (16:1) in the cell envelope. PS phospholipase B (1-16:1, 2-18:1), cell envelope (EC 3.1.1.5), encoded by PLB2 or PLB3. PMID 22345606.
- H2O + phosphatidyl-L-serine (1-18:0, 2-18:1) => H+ + oleate + 1-acylglycerophosphoserine (18:0) in the cell envelope. PS phospholipase B (1-18:0, 2-18:1), cell envelope (EC 3.1.1.5), encoded by PLB2 or PLB3. PMID 22345606.
- H2O + phosphatidyl-L-serine (1-18:1, 2-18:1) => H+ + oleate + 1-acylglycerophosphoserine (18:1) in the cell envelope. PS phospholipase B (1-18:1, 2-18:1), cell envelope (EC 3.1.1.5), encoded by PLB2 or PLB3. PMID 22345606.
- H+ + H2O + phosphatidylcholine (1-16:0, 2-18:1) => choline + phosphatidate (1-16:0, 2-18:1) in the cell envelope. PC phospholipase D (1-16:0, 2-18:1), cell envelope (EC 3.1.4.4), encoded by SPO14. PMID 22345606. model.S(600,1782) curated (PR #222)
- H2O + 1-oleoyl-sn-glycerol => glycerol + H+ + oleate in the cytoplasm. Putative esterase YMR210W (EC 3.1.1.-), encoded by MGL2. added after new annotation (PR #142)

Subsystem: Glycerophospholipid metabolism